SRR9222124.asm1 (Gibbons-Lab/2021_microbiome_course_data): Central Metabolism
Organism: an organism or community that the file does not name
3 reactions and 2 genes.
The model file names no subsystems; reactions are grouped by the subsystem or pathway that their identifiers have in BiGG, VMH, KEGG or MetaCyc, so a group may be only a fragment of its pathway.

- 3-Hydroxypropanal + H+ + NADH <-> 1,3-Propanediol + NAD+ in the cytosol. 1,3-propanediol dehydrogenase (EC 1.1.1.202), encoded by k79_44_55. Rhea 23188, 23189; KEGG R03119; MetaNetX MNXR94691.
- Myo-Inositol + NAD+ -> 2-Inosose + H+ + NADH in the cytosol. Inositol 2-dehydrogenase (EC 1.1.1.18), no gene assigned. Rhea 16949, 16950; KEGG R01183; MetaNetX MNXR100842.
- ATP + Phosphate + Pyruvate -> AMP + H+ + Phosphoenolpyruvate + Diphosphate in the cytosol. Pyruvate,phosphate dikinase. (EC 2.7.9.1), encoded by k79_73_23. Rhea 10756, 10757; KEGG R00206; MetaNetX MNXR103107.